Glycolysis / Gluconeogenesis in Segniliparus rotundus (strain ATCC BAA-972 / CDC 1076 / CIP 108378 / DSM 44985 / JCM 13578)
Subsystem of Path2Models BMID000000141019, a genome-scale metabolic model of Segniliparus rotundus (strain ATCC BAA-972 / CDC 1076 / CIP 108378 / DSM 44985 / JCM 13578). It holds 41 reactions and 57 genes.
The model assigns no subsystems; reactions are grouped by the KEGG pathway of their KEGG reaction, so a group may be only a fragment of its pathway. Arrows are two-way because the pipeline did not curate directions.

reaction | equation | compartment | EC | gene rule | PMID
MNXR2184_i: D-fructose-1,6-bisphosphate D-glyceraldehyde-3-phosphate-lyase (glycerone-phosphate-forming) | D-fructofuranose 1,6-bisphosphate(4-) <=> D-glyceraldehyde 3-phosphate + glycerone phosphate | intracellular | 4.1.2.13 | Srot_1615 or MetaCyc_GHEU_1645_MONOMER | -
MNXR2549_i: D-glyceraldehyde-3-phosphate:NAD+ oxidoreductase (phosphorylating) | H(+) + NADH(2-) + 3-phosphonato-D-glyceroyl phosphate(4-) <=> D-glyceraldehyde 3-phosphate + NAD(+) + phosphate | intracellular | 1.2.1.12, 1.2.1.13, 1.2.1.59 | Srot_0616 or MetaCyc_GHEU_630_MONOMER | -
MNXR5115_i: D-glyceraldehyde-3-phosphate aldose-ketose-isomerase | glycerone phosphate <=> D-glyceraldehyde 3-phosphate | intracellular | 5.3.1.1 | Srot_0618 or MetaCyc_GHEU_632_MONOMER | -
MNXR2550_i: D-glyceraldehyde-3-phosphate:NADP+ oxidoreductase (phosphorylating) | H(+) + 3-phosphonato-D-glyceroyl phosphate(4-) + NADPH <=> NADP(+) + D-glyceraldehyde 3-phosphate + phosphate | intracellular | 1.2.1.13, 1.2.1.59 | Srot_0616 | -
MNXR658_i: Acetaldehyde:NADP+ oxidoreductase | H2O + NADP(+) + acetaldehyde <=> 2 H(+) + acetate + NADPH | intracellular | 1.2.1.3, 1.2.1.4, 1.2.1.5 | Srot_1892 or Srot_2059 | -
MNXR657_i: Acetaldehyde:NAD+ oxidoreductase | H2O + acetaldehyde + NAD(+) <=> 2 H(+) + NADH(2-) + acetate | intracellular | 1.17.1.4, 1.2.1.18, 1.2.1.19, 1.2.1.21, 1.2.1.22, 1.2.1.24, 1.2.1.28, 1.2.1.3, 1.2.1.31, 1.2.1.32, 1.2.1.36, 1.2.1.39, 1.2.1.41, 1.2.1.46, 1.2.1.47, 1.2.1.48, 1.2.1.5, 1.2.1.69, 1.2.1.8, 1.5.1.12 | Srot_1892 or Srot_2059 or MetaCyc_GHEU_328_MONOMER or MetaCyc_GHEU_1510_MONOMER or MetaCyc_GHEU_1928_MONOMER or MetaCyc_GHEU_1974_MONOMER or MetaCyc_GHEU_2056_MONOMER | -
MNXR453_i: Acetate:CoA ligase (AMP-forming) | diphosphate(3-) + AMP + acetyl-CoA(4-) <=> CoA + acetate + ATP | intracellular | 6.2.1.1 | Srot_1118 or MetaCyc_GHEU_1143_MONOMER | -
MNXR9724_i: Acetate:CoA ligase (ADP-forming) | CoA + acetate + ATP <=> acetyl-CoA(4-) + ADP + phosphate | intracellular | 6.2.1.13 | Srot_1118 | -
MNXR56605_i: pyruvate:ferredoxin 2-oxidoreductase (CoA-acetylating) | H(+) + CO(2) + reduced ferredoxin + acetyl-CoA(4-) <=> CoA + oxidized ferredoxin + pyruvate | intracellular | 1.2.7.-, 1.2.7.1 | Srot_0760 or Srot_1317 or Srot_1984 or Srot_2734 | -
MNXR59103_i: pyruvate:thiamin diphosphate acetaldehydetransferase (decarboxylating) | H(+) + H(+) + pyruvate + Thiamine diphosphate <=> CO(2) + 2-Hydroxyethyl-ThPP | intracellular | 1.2.4.1, 2.2.1.6, 4.1.1.1 | Srot_1317 or Srot_2734 or Srot_2014 or Srot_2015 or Srot_0760 or Srot_1984 | -
MNXR59470_i: R03270 | H(+) + [Dihydrolipoyllysine-residue acetyltransferase] S-acetyldihydrolipoyllysine + Thiamine diphosphate <=> 2-Hydroxyethyl-ThPP + Enzyme N6-(lipoyl)lysine | intracellular | 1.2.4.1 | Srot_1317 or Srot_2734 or Srot_0760 or Srot_1984 | -
MNXR60456_i: enzyme N6-(dihydrolipoyl)lysine:NAD+ oxidoreductase | H(+) + NADH(2-) + Enzyme N6-(lipoyl)lysine <=> dihydrolipoylprotein + NAD(+) | intracellular | 1.8.1.4 | Srot_0760 or Srot_1984 or Srot_2097 or Srot_1317 or Srot_2734 | -
MNXR15075_i: acetyl-CoA:enzyme N6-(dihydrolipoyl)lysine S-acetyltransferase | dihydrolipoylprotein + acetyl-CoA(4-) <=> CoA + [Dihydrolipoyllysine-residue acetyltransferase] S-acetyldihydrolipoyllysine | intracellular | 2.3.1.12 | Srot_0760 or Srot_1317 or Srot_1984 or Srot_2734 | -
MNXR648_i: ethanol:NAD+ oxidoreductase | H(+) + NADH(2-) + acetaldehyde <=> ethanol + NAD(+) | intracellular | 1.1.1.1, 1.1.1.6, 1.1.1.71, 1.1.1.78 | Srot_0472 or MetaCyc_GHEU_483_MONOMER or MetaCyc_GHEU_567_MONOMER or MetaCyc_GHEU_1520_MONOMER or MetaCyc_GHEU_1870_MONOMER | -
MNXR649_i: Ethanol:NADP+ oxidoreductase | H(+) + NADPH + acetaldehyde <=> ethanol + NADP(+) | intracellular | 1.1.1.1, 1.1.1.184, 1.1.1.191, 1.1.1.2, 1.1.1.21, 1.1.1.215, 1.1.1.263, 1.1.1.265, 1.1.1.283, 1.1.1.71, 1.1.1.72, 1.1.1.79, 1.1.1.91 | Srot_0472 | -
MNXR59803_i: ethanol:cytochrome c oxidoreductase | 2 H(+) + 2 ferrocytochrome c + acetaldehyde <=> 2 ferricytochrome c + ethanol | intracellular | 1.1.2.8 | Srot_0472 | -
MNXR61040_i: ethanol:cytochrome c oxidoreductase | 2 H(+) + 2 a reduced cytochrome cL + acetaldehyde <=> ethanol + 2 Cytochrome cL | intracellular | 1.1.2.7 | Srot_0472 | -
MNXR3215_i: (S)-Lactate:NAD+ oxidoreductase | H(+) + NADH(2-) + pyruvate <=> (S)-lactate + NAD(+) | intracellular | 1.1.1.27 | - | -
MNXR55831_i: GTP:oxaloacetate carboxy-lyase (adding GTP;phosphoenolpyruvate-forming) | H(+) + oxaloacetate + GTP <=> CO(2) + GDP(2-) + phosphoenolpyruvate | intracellular | 4.1.1.32 | Srot_2829 or Srot_0621 or MetaCyc_GHEU_2879_MONOMER | -
MNXR57656_i: ITP:oxaloacetate carboxy-lyase (adding ITP; phosphoenolpyruvate-forming) | H(+) + CO(2) + phosphoenolpyruvate + IDP <=> ITP(3-) + oxaloacetate | intracellular | 4.1.1.32, 4.1.1.49 | Srot_2829 or Srot_0621 | -
MNXR4383_i: ATP:oxaloacetate carboxy-lyase (transphosphorylating;phosphoenolpyruvate-forming) | CO(2) + ADP + phosphoenolpyruvate <=> ATP + oxaloacetate | intracellular | 4.1.1.49 | Srot_0621 or Srot_2829 | -
MNXR4545_i: ATP:pyruvate 2-O-phosphotransferase | pyruvate + ATP <=> H(+) + ADP + phosphoenolpyruvate | intracellular | 2.7.1.40 | Srot_2057 or Srot_1757 or Srot_1346 or Srot_1348 or MetaCyc_GHEU_2093_MONOMER | -
MNXR1898_i: 2-phospho-D-glycerate hydro-lyase (phosphoenolpyruvate-forming) | H2O + phosphoenolpyruvate <=> 2-phospho-D-glycerate | intracellular | 4.2.1.11 | Srot_1503 or MetaCyc_GHEU_1532_MONOMER | -
MNXR4195_i: 2-Phospho-D-glycerate 2,3-phosphomutase | 3-phospho-D-glycerate <=> 2-phospho-D-glycerate | intracellular | 5.4.2.1, 5.4.2.4 | Srot_0209 or Srot_1008 or Srot_1793 or MetaCyc_GHEU_216_MONOMER or MetaCyc_GHEU_639_MONOMER or MetaCyc_GHEU_1032_MONOMER or MetaCyc_GHEU_1239_MONOMER or MetaCyc_GHEU_1725_MONOMER or MetaCyc_GHEU_2804_MONOMER | -
MNXR39694_i: ATP:D-fructose-6-phosphate 1-phosphotransferase | H(+) + D-fructofuranose 1,6-bisphosphate(4-) + ADP <=> ATP + beta-D-fructofuranose 6-phosphate(2-) | intracellular | 2.7.1.11 | Srot_1137 or Srot_1082 or MetaCyc_GHEU_1162_MONOMER | -
MNXR39683_i: D-Fructose-1,6-bisphosphate 1-phosphohydrolase | H2O + D-fructofuranose 1,6-bisphosphate(4-) <=> beta-D-fructofuranose 6-phosphate(2-) + phosphate | intracellular | 3.1.3.11 | Srot_1082 or Srot_1137 or MetaCyc_GHEU_1106_MONOMER | -
MNXR35757_i: alpha-D-Glucose 6-phosphate ketol-isomerase | beta-D-fructofuranose 6-phosphate(2-) <=> alpha-D-glucose 6-phosphate(2-) | intracellular | 5.3.1.9 | Srot_2635 or MetaCyc_GHEU_2678_MONOMER | -
MNXR6501_i: alpha-D-Glucose 6-phosphate ketol-isomerase | alpha-D-glucose 6-phosphate(2-) <=> beta-D-glucose 6-phosphate(2-) | intracellular | 5.1.3.15, 5.3.1.9 | Srot_2635 | -
MNXR31472_i: D-glucose-6-phosphate aldose-ketose-isomerase | beta-D-fructofuranose 6-phosphate(2-) <=> beta-D-glucose 6-phosphate(2-) | intracellular | 5.3.1.9 | Srot_2635 or MetaCyc_GHEU_2678_MONOMER | -
MNXR14975_i: Polyphosphate:D-glucose 6-phosphotransferase | beta-D-glucose + an oligophosphate <=> an oligophosphate + beta-D-glucose 6-phosphate(2-) | intracellular | 2.7.1.63 | Srot_0962 | -
MNXR14977_i: Polyphosphate:D-glucose 6-phosphotransferase | an oligophosphate + alpha-D-glucose <=> an oligophosphate + alpha-D-glucose 6-phosphate(2-) | intracellular | 2.7.1.63 | Srot_0962 | -
MNXR14890_i: ATP:alpha-D-glucose 6-phosphotransferase | H(+) + alpha-D-glucose 6-phosphate(2-) + ADP <=> ATP + alpha-D-glucose | intracellular | 2.7.1.1, 2.7.1.2 | Srot_0962 | -
MNXR14892_i: alpha-D-Glucose 6-phosphate phosphohydrolase | H2O + alpha-D-glucose 6-phosphate(2-) <=> phosphate + alpha-D-glucose | intracellular | 3.1.3.9 | Srot_0962 | -
MNXR18584_i: ADP:D-glucose 6-phosphotransferase | H(+) + AMP + alpha-D-glucose 6-phosphate(2-) <=> ADP + alpha-D-glucose | intracellular | 2.7.1.147 | Srot_0962 | -
MNXR6549_i: D-glucose 1-epimerase | beta-D-glucose <=> alpha-D-glucose | intracellular | 5.1.3.3 | - | -
MNXR34277_i: alpha-D-Glucose 1-phosphate 1,6-phosphomutase | alpha-D-glucose 6-phosphate(2-) <=> alpha-D-glucose 1-phosphate(2-) | intracellular | 5.4.2.10, 5.4.2.2, 5.4.2.5, 5.4.2.6, 5.4.2.8 | MetaCyc_GHEU_2710_MONOMER | -
MNXR5673_i: ATP:beta-D-glucose 6-phosphotransferase | H(+) + beta-D-glucose 6-phosphate(2-) + ADP <=> beta-D-glucose + ATP | intracellular | 2.7.1.1, 2.7.1.2 | Srot_0962 | -
MNXR18585_i: ADP:D-glucose 6-phosphotransferase | H(+) + AMP + beta-D-glucose 6-phosphate(2-) <=> beta-D-glucose + ADP | intracellular | 2.7.1.147 | Srot_0962 | -
MNXR39702_i: ADP:D-fructose-6-phosphate 1-phosphotransferase | H(+) + AMP + D-fructofuranose 1,6-bisphosphate(4-) <=> ADP + beta-D-fructofuranose 6-phosphate(2-) | intracellular | 2.7.1.146 | Srot_1082 or Srot_1137 | -
MNXR1775_i: 3-phospho-D-glycerate 1,2-phosphomutase | H(+) + 2,3-bisphosphonato-D-glycerate(5-) <=> 3-phosphonato-D-glyceroyl phosphate(4-) | intracellular | 5.4.2.1, 5.4.2.4 | MetaCyc_GHEU_1824_MONOMER | -
MNXR4189_i: ATP:3-phospho-D-glycerate 1-phosphotransferase | 3-phosphonato-D-glyceroyl phosphate(4-) + ADP <=> 3-phospho-D-glycerate + ATP | intracellular | 2.7.2.3 | Srot_0617 or MetaCyc_GHEU_631_MONOMER | -

Genes: Srot_1615, MetaCyc_GHEU_1645_MONOMER, Srot_1892, Srot_2059, MetaCyc_GHEU_328_MONOMER, MetaCyc_GHEU_1510_MONOMER, MetaCyc_GHEU_1928_MONOMER, MetaCyc_GHEU_1974_MONOMER, MetaCyc_GHEU_2056_MONOMER, Srot_0472, MetaCyc_GHEU_483_MONOMER, MetaCyc_GHEU_567_MONOMER, MetaCyc_GHEU_1520_MONOMER, MetaCyc_GHEU_1870_MONOMER, Srot_1317, Srot_2734, Srot_2014, Srot_2015, Srot_0760, Srot_1984, Srot_2057, Srot_1757, Srot_1346, Srot_1348, MetaCyc_GHEU_2093_MONOMER, Srot_1503, MetaCyc_GHEU_1532_MONOMER, Srot_0209, Srot_1008, Srot_1793, MetaCyc_GHEU_216_MONOMER, MetaCyc_GHEU_639_MONOMER, MetaCyc_GHEU_1032_MONOMER, MetaCyc_GHEU_1239_MONOMER, MetaCyc_GHEU_1725_MONOMER, MetaCyc_GHEU_2804_MONOMER, Srot_0616, MetaCyc_GHEU_630_MONOMER, Srot_0618, MetaCyc_GHEU_632_MONOMER, Srot_1137, Srot_1082, MetaCyc_GHEU_1162_MONOMER, MetaCyc_GHEU_1106_MONOMER, Srot_2635, MetaCyc_GHEU_2678_MONOMER, Srot_2097, Srot_0617, MetaCyc_GHEU_631_MONOMER, Srot_0962, Srot_2829, Srot_0621, MetaCyc_GHEU_2879_MONOMER, Srot_1118, MetaCyc_GHEU_1143_MONOMER, MetaCyc_GHEU_1824_MONOMER, MetaCyc_GHEU_2710_MONOMER